filtered-Reactions.tbl (DriesClose/Validation-PaRMMoSaHN): NADH to cytochrome bo oxidase electron transfer I
Organism: an organism or community that the file does not name
13 reactions and 4 genes.

reaction | equation | compartment | EC | gene rule | PMID
rxn05747_c0: quinone reductase | H+ + NADH + Menaquinone 7 => NAD + mql7 | cytosol | 7.1.1.2, 1.6.5.3 | KDHFCO_00385 or KDHFCO_01890 | -
rxn06108_c0: NADH:ubiquinone oxidoreductase | H+ + NADH + Q => NAD + QH2 | cytosol | 7.1.1.2, 1.6.5.3 | KDHFCO_01890 or KDHFCO_09010 or KDHFCO_09015 | -
rxn08972_c0: NADH dehydrogenase (ubiquinone-8 & 3 protons) (periplasm) | 5 H+ [cytosol] + NADH [cytosol] + Ubiquinone-8 [cytosol] <=> NAD [cytosol] + 4 H+ [extracellular space] + Ubiquinol-8 [cytosol] | several | 7.1.1.2, 1.6.5.3 | KDHFCO_01890 | -
rxn08975_c0: dihydronicotinamide adenine dinucleotide-coenzyme Q reductase | H+ + NADH + Ubiquinone-8 => NAD + Ubiquinol-8 | cytosol | 7.1.1.2, 1.6.5.3 | KDHFCO_01890 | -
rxn09523_c0: Complex I dehydrogenase | H+ + NADH + Ubiquinone-6 => NAD + Ubiquinol-6 | cytosol | 7.1.1.2, 1.6.5.3 | KDHFCO_01890 | -
rxn13727_c0: NADH dehydrogenase (menaquinone-7 & 4 protons) | 5 H+ [cytosol] + NADH [cytosol] + Menaquinone 7 [cytosol] => NAD [cytosol] + 4 H+ [extracellular space] + mql7 [cytosol] | several | 7.1.1.2, 1.6.5.3 | KDHFCO_01890 | -
rxn13729_c0: NADH dehydrogenase (methylmenaquinone-7 & 4 protons) | 5 H+ [cytosol] + NADH [cytosol] + methylmenaquinone 7 [cytosol] <=> NAD [cytosol] + 4 H+ [extracellular space] + methymenaquinol 7 [cytosol] | several | 7.1.1.2, 1.6.5.3 | KDHFCO_01890 | -
rxn08971_c0: NADH dehydrogenase (menaquinone-8 & 0 protons) | H+ + NADH + Menaquinone 8 => NAD + Menaquinol 8 | cytosol | 7.1.1.2, 1.6.5.3 | KDHFCO_01890 | -
rxn08973_c0: NADH dehydrogenase (menaquinone-8 & 3 protons) (periplasm) | NAD [cytosol] + 3 H+ [extracellular space] + Menaquinol 8 [cytosol] => 4 H+ [cytosol] + NADH [cytosol] + Menaquinone 8 [cytosol] | several | 7.1.1.2, 1.6.5.3 | KDHFCO_01890 | -
rxn10123_c0: NADH dehydrogenase (menaquinone-8 & 2 protons) | 3 H+ [cytosol] + NADH [cytosol] + Menaquinone 8 [cytosol] => NAD [cytosol] + 2 H+ [extracellular space] + Menaquinol 8 [cytosol] | several | 7.1.1.2, 1.6.5.3 | KDHFCO_01890 | -
rxn08974_c0: NADH dehydrogenase (demethylmenaquinone-8 & 3 protons) (periplasm) | NAD [cytosol] + 3 H+ [extracellular space] + 2-Demethylmenaquinol 8 [cytosol] => 4 H+ [cytosol] + NADH [cytosol] + 2-Demethylmenaquinone 8 [cytosol] | several | 7.1.1.2, 1.6.5.3 | KDHFCO_01890 | -
rxn08976_c0: quinone reductase | H+ + NADH + 2-Demethylmenaquinone 8 => NAD + 2-Demethylmenaquinol 8 | cytosol | 7.1.1.2, 1.6.5.3 | KDHFCO_00385 or KDHFCO_01890 | -
rxn10124_c0: NADH dehydrogenase (demethylmenaquinone-8 & 2.8 protons) | 3.8 H+ [cytosol] + NADH [cytosol] + 2-Demethylmenaquinone 8 [cytosol] => NAD [cytosol] + 2.8 H+ [extracellular space] + 2-Demethylmenaquinol 8 [cytosol] | several | 7.1.1.2, 1.6.5.3 | KDHFCO_01890 | -

Genes: KDHFCO_00385, KDHFCO_01890, KDHFCO_09010, KDHFCO_09015